Transport, ER membrane to vacuolar membrane in Yarrowia lipolytica
Subsystem of Genome-scale model of Yarrowia lipolytica W29 (yhong075-sketch/iyali26_gem), a genome-scale metabolic model of Yarrowia lipolytica. It holds 7 reactions.

reaction | equation | compartment | EC | gene rule | PMID
phosphatidate transport, ER membrane-vacuolar membrane | phosphatidate [endosomal membrane] ⇌ phosphatidate [vacuolar membrane] | several | - | - | -
1-phosphatidyl-1D-myo-inositol transport, ER membrane-vacuolar membrane | 1-phosphatidyl-1D-myo-inositol [endosomal membrane] ⇌ 1-phosphatidyl-1D-myo-inositol [vacuolar membrane] | several | - | - | -
phosphatidyl-L-serine transport, ER membrane-vacuolar membrane | phosphatidyl-L-serine [endosomal membrane] ⇌ phosphatidyl-L-serine [vacuolar membrane] | several | - | - | -
phosphatidylethanolamine transport, vacuolar membrane-ER membrane | phosphatidylethanolamine [vacuolar membrane] ⇌ phosphatidylethanolamine [endosomal membrane] | several | - | - | -
1-phosphatidyl-1D-myo-inositol 3-phosphate transport, vacuolar membrane-ER membrane | 1-phosphatidyl-1D-myo-inositol 3-phosphate [vacuolar membrane] ⇌ 1-phosphatidyl-1D-myo-inositol 3-phosphate [endosomal membrane] | several | - | - | -
1-phosphatidyl-1D-myo-inositol 3-phosphate transport, vacuolar membrane-Golgi membrane | 1-phosphatidyl-1D-myo-inositol 3-phosphate [vacuolar membrane] ⇌ 1-phosphatidyl-1D-myo-inositol 3-phosphate [Golgi membrane] | several | - | - | -
1-phosphatidyl-1D-myo-inositol 3,5-bisphosphate transport, vacuolar membrane-cell envelope | 1-phosphatidyl-1D-myo-inositol 3,5-bisphosphate [vacuolar membrane] ⇌ 1-phosphatidyl-1D-myo-inositol 3,5-bisphosphate [endosome] | several | - | - | -